# Cardiolipin Biosynthesis CL(20:3(11Z,14Z,17Z)/20:4(5Z,8Z,11Z,14Z)/14:0/18:2(9Z,12Z)) (SMP0250302)

Organism: Homo sapiens
Category: Metabolite Pathway / Metabolic

## Description
Cardiolipin (CL) is an important component of the inner mitochondrial membrane where it constitutes about 20% of the total lipid composition. It is essential for the optimal function of numerous enzymes that are involved in mitochondrial energy metabolism (Wikipedia). Cardiolipin biosynthesis occurs mainly in the mitochondria, but there also exists an alternative synthesis route for CDP-diacylglycerol that takes place in the endoplasmic reticulum. This second route may supplement this pathway. All membrane-localized enzymes are coloured dark green in the image. First, dihydroxyacetone phosphate (or glycerone phosphate) from glycolysis is used by the cytosolic enzyme glycerol-3-phosphate dehydrogenase [NAD(+)] to synthesize sn-glycerol 3-phosphate. Second, the mitochondrial outer membrane enzyme glycerol-3-phosphate acyltransferase esterifies an acyl-group to the sn-1 position of sn-glycerol 3-phosphate to form 1-acyl-sn-glycerol 3-phosphate (lysophosphatidic acid or LPA). Third, the enzyme 1-acyl-sn-glycerol-3-phosphate acyltransferase converts LPA into phosphatidic acid (PA or 1,2-diacyl-sn-glycerol 3-phosphate) by esterifying an acyl-group to the sn-2 position of the glycerol backbone. PA is then transferred to the inner mitochondrial membrane to continue cardiolipin synthesis. Fourth, magnesium-dependent phosphatidate cytidylyltransferase catalyzes the conversion of PA into CDP-diacylglycerol. Fifth, CDP-diacylglycerol--glycerol-3-phosphate 3-phosphatidyltransferase synthesizes phosphatidylglycerophosphate (PGP). Sixth, phosphatidylglycerophosphatase and protein-tyrosine phosphatase dephosphorylates PGP to form phosphatidylglycerol (PG). Last, cardiolipin synthase catalyzes the synthesis of cardiolipin by transferring a phosphatidyl group from a second CDP-diacylglycerol to PG. It requires a divalent metal cation cofactor.

## Proteins
Glycerol-3-phosphate dehydrogenase [NAD(+)], cytoplasmic (GPD1, P21695); 1-Acyl-sn-glycerol-3-phosphate acyltransferase epsilon (AGPAT5, Q9NUQ2); Phosphatidate cytidylyltransferase 2 (CDS2, O95674); CDP-diacylglycerol--glycerol-3-phosphate 3-phosphatidyltransferase, mitochondrial (PGS1, Q32NB8); Phosphatidylglycerophosphatase and protein-tyrosine phosphatase 1 (PTPMT1, Q8WUK0); Cardiolipin synthase (CRLS1, Q9UJA2); Glycerol-3-phosphate acyltransferase

## Genes in the diagram
GPAM

## Metabolites
Arachidonyl-CoA; CDP-DG(14:0/18:2(9Z,12Z)); Coenzyme A; Cytidine monophosphate; Cytidine triphosphate; Dihydroxyacetone phosphate; Eicosatrienoyl-CoA; Glycerol 3-phosphate; Hydrogen Ion; NAD; NADH; PG(16:0/16:0); Phosphate; Pyrophosphate; Water

## Reactions among these elements
1. Dihydroxyacetone phosphate + NADH => Glycerol 3-phosphate + NAD; catalysed by Glycerol-3-phosphate dehydrogenase [NAD(+)], cytoplasmic (GPD1)

## References
PMID 16678169, PMID 21173190, PMID 22409430, PMID 16460752, PMID 24549054, PMID 7772607, PMID 14702039, PMID 17974005